One subsystem of Ralstonia solanacearum GMI1000 iRP1476 (SysBioInra/RBApy), a genome-scale metabolic model of Ralstonia pseudosolanacearum GMI1000: 3 reactions and 5 genes.

- NAD+ + Ethanol ⇌ Acetaldehyde + Nicotinamide adenine dinucleotide reduced + proton H in the cytoplasm. alcohol dehydrogenase ethanol (EC 1.1.1.1), encoded by (RSp0069) or (RSc1505).
- Acetaldehyde + H2O + NAD+ → 2 proton H + Nicotinamide adenine dinucleotide reduced + Acetate in the cytoplasm. aldehyde dehydrogenase acetaldehyde NAD (EC 1.2.1.3), encoded by (RSc2110) or (RSc2350).
- NADP+ + Acetaldehyde + H2O → Acetate + Nicotinamide adenine dinucleotide phosphate reduced + 2 proton H in the cytoplasm. aldehyde dehydrogenase acetaldehyde NADP (EC 1.2.1.4), encoded by RSc3128.

Genes: RSp0069, RSc1505, RSc2110, RSc2350, RSc3128

Subsystem: Ethanol degradation